Membrane Lipid Metabolism in an organism or community that the file does not name
Subsystem of cleanWorkspace (franciscozorrilla/Chalmers-iGEM2018), a genome-scale metabolic model of an organism or community that the file does not name. It holds 5 reactions.

1. Acetyl-CoA ACP transacylase, EC 2.3.1.-, 2.3.1.179, 2.3.1.180
   Acetyl-ACP + CoA <=> Acetyl-CoA  (system)

2. acetyl-CoA carboxylase, EC 6.4.1.2
   Acetyl-CoA + ATP + Bicarbonate => ADP + Malonyl-CoA + Phosphate  (system)

3. Malonyl-CoA-ACP transacylase, EC 2.3.1.-, 2.3.1.0, 2.3.1.39
   CoA + Malonyl-[acyl-carrier protein] <=> Malonyl-CoA  (system)

4. beta-ketoacyl-ACP synthase (2), EC 2.3.1.180
   Acetyl-CoA + Malonyl-[acyl-carrier protein] => Acetoacetyl-ACP + CO2 + CoA  (system)

5. beta-ketoacyl-ACP synthase, EC 2.3.1.-, 2.3.1.179, 2.3.1.180
   Acetyl-ACP + Malonyl-[acyl-carrier protein] => Acetoacetyl-ACP + CO2  (system)